Biotin metabolism in Prochlorococcus marinus subsp. marinus str. CCMP1375
Subsystem of KBase model GCF_000007925.1, a genome-scale metabolic model of Prochlorococcus marinus subsp. marinus str. CCMP1375. It holds 4 reactions and 4 genes.
The model file names no subsystems; reactions are grouped by the subsystem or pathway that their identifiers have in BiGG, VMH, KEGG or MetaCyc, so a group may be only a fragment of its pathway.

reaction | equation | compartment | EC | gene rule | PMID
Biotin:CoA ligase (AMP-forming) | PPi + Biotinyl-5-AMP → ATP + BIOT | cytosol | 6.2.1.11, 6.3.4.10, 6.3.4.11 | Pro_0429 | -
6-Carboxyhexanoyl-CoA:L-alanine C-carboxyhexanoyltransferase (decarboxylating) | L-Alanine + H+ + Pimeloyl-CoA → CoA + CO2 + 8-Amino-7-oxononanoate | cytosol | 2.3.1.47 | Pro_1622 | -
S-Adenosyl-L-methionine:8-amino-7-oxononanoate aminotransferase | S-Adenosyl-L-methionine + 8-Amino-7-oxononanoate ⇌ 7-8-Diaminononanoate + S-Adenosyl-4-methylthio-2-oxobutanoate | cytosol | 2.6.1.62 | Pro_1626 | -
7,8-Diaminononanoate:carbon-dioxide cyclo-ligase | ATP + CO2 + 7-8-Diaminononanoate → ADP + Phosphate + 3 H+ + Dethiobiotin | cytosol | 6.3.3.3 | Pro_1625 | -